One subsystem of Path2Models BMID000000141341, a genome-scale metabolic model of Bordetella parapertussis (strain 12822 / ATCC BAA-587 / NCTC 13253): 23 reactions and 19 genes.
The model assigns no subsystems; reactions are grouped by the KEGG pathway of their KEGG reaction, so a group may be only a fragment of its pathway. Arrows are two-way because the pipeline did not curate directions.

reaction | equation | compartment | EC | gene rule | PMID
dihydrofolate:NAD+ oxidoreductase | H(+) + NADH(2-) + folate <-> dihydrofolate(2-) + NAD(+) | intracellular | 1.5.1.3 | BPP0786 | -
5,6,7,8-tetrahydrofolate:NAD+ oxidoreductase | H(+) + NADH(2-) + dihydrofolate(2-) <-> (6S)-5,6,7,8-tetrahydrofolate + NAD(+) | intracellular | 1.5.1.3 | BPP0786 | -
5,6,7,8-tetrahydrofolate:NAD+ oxidoreductase | 2 H(+) + 2 NADH(2-) + folate <-> (6S)-5,6,7,8-tetrahydrofolate + 2 NAD(+) | intracellular | 1.5.1.3 | BPP0786 | -
5,6,7,8-tetrahydrofolate:NADP+ oxidoreductase | H(+) + dihydrofolate(2-) + NADPH <-> NADP(+) + (6S)-5,6,7,8-tetrahydrofolate | intracellular | 1.5.1.3 | BPP0786 or MetaCyc_BPP0786_MONOMER | -
dihydrofolate:NADP+ oxidoreductase | H(+) + NADPH + folate <-> dihydrofolate(2-) + NADP(+) | intracellular | 1.5.1.3 | BPP0786 | -
7,8-dihydropteroate:L-glutamate ligase (ADP-forming) | H(+) + dihydrofolate(2-) + ADP + phosphate <-> ATP + L-glutamate + 7,8-dihydropteroate | intracellular | 6.3.2.12, 6.3.2.17 | BPP1519 or MetaCyc_BPP1519_MONOMER | -
2-amino-4-hydroxy-6-hydroxymethyl-7,8-dihydropteridine-diphosphate:4-aminobenzoate 2-amino-4-hydroxydihydropteridine-6-methenyltransferase | 2-Amino-4-hydroxy-6-hydroxymethyl-7,8-dihydropteridine diphosphate + 4-aminobenzoate <-> diphosphate(3-) + 7,8-dihydropteroate | intracellular | 2.5.1.15 | BPP2068 or MetaCyc_BPP2068_MONOMER | -
2-amino-4-hydroxy-6-hydroxymethyl-7,8-dihydropteridine:4-aminobenzoate 2-amino-4-hydroxydihydropteridine-6-methenyltransferase | H2O + 7,8-dihydropteroate <-> 4-aminobenzoate + 2-amino-6-(hydroxymethyl)-7,8-dihydropteridin-4-ol | intracellular | 2.5.1.15 | BPP2068 | -
ATP:2-amino-4-hydroxy-6-hydroxymethyl-7,8-dihydropteridine 6'-pyrophosphotransferase | H(+) + 2-Amino-4-hydroxy-6-hydroxymethyl-7,8-dihydropteridine diphosphate + AMP <-> ATP + 2-amino-6-(hydroxymethyl)-7,8-dihydropteridin-4-ol | intracellular | 2.7.6.3 | BPP3629 or MetaCyc_BPP3629_MONOMER | -
2-amino-4-hydroxy-6-(D-erythro-1,2,3-trihydroxypropyl)-7,8-dihydropteridine glycolaldehyde-lyase | 7,8-dihydroneopterin <-> glycolaldehyde + 2-amino-6-(hydroxymethyl)-7,8-dihydropteridin-4-ol | intracellular | 4.1.2.25 | BPP4147 or MetaCyc_BPP4147_MONOMER | -
4-amino-4-deoxychorismate pyruvate-lyase | H(+) + pyruvate + 4-aminobenzoate <-> 4-amino-4-deoxychorismate(1-) | intracellular | 4.1.3.38 | BPP3599 | -
chorismate:L-glutamine aminotransferase | chorismate(2-) + L-glutamine zwitterion <-> 4-amino-4-deoxychorismate(1-) + L-glutamate | intracellular | 2.6.1.85 | BPP3598 | -
Tetrahydrofolyl-[Glu](n):L-glutamate gamma-ligase (ADP-forming) | Tetrahydrofolyl-[Glu](n) + ATP + L-glutamate <-> Tetrahydrofolyl-[Glu](n) + ADP + phosphate | intracellular | 6.3.2.17 | BPP1519 | -
Tetrahydrofolate:L-glutamate gamma-ligase (ADP-forming) | ATP + (6S)-5,6,7,8-tetrahydrofolate + L-glutamate <-> a tetrahydrofolate-glutamate + ADP + phosphate | intracellular | 6.3.2.17 | BPP1519 | -
GTP 8,9-lyase (cyclic pyranopterin monophosphate-forming) | H2O + GTP <-> diphosphate(3-) + cyclic pyranopterin monophosphate hydrate | intracellular | 4.1.99.18 | BPP1109 or BPP1114 | -
R09395 | cyclic pyranopterin monophosphate hydrate + 2 a sulfur acceptor <-> Molybdopterin | intracellular | - | BPP1112 or BPP1113 | -
R04638 | H2O + 7,8-dihydroneopterin 3'-triphosphate(4-) <-> H(+) + diphosphate(3-) + 7,8-dihydroneopterin 3'-phosphate(2-) | intracellular | 3.6.1.-, 3.6.1.n4 | - | -
R04621 | phosphate + 7,8-dihydroneopterin <-> 7,8-dihydroneopterin 3'-phosphate(2-) + H2O | intracellular | 3.6.1.- | - | -
5,6,7,8-tetrahydrofolate:NADP+ oxidoreductase | 2 H(+) + 2 NADPH + folate <-> 2 NADP(+) + (6S)-5,6,7,8-tetrahydrofolate | intracellular | 1.5.1.3 | BPP0786 | -
7-aminomethyl-7-carbaguanine:NADP+ oxidoreductase | 3 H(+) + 7-cyano-7-deazaguanine + 2 NADPH <-> 7-ammoniomethyl-7-deazaguanine + 2 NADP(+) | intracellular | 1.7.1.13 | BPP1768 | -
7-carboxy-7-carbaguanine:ammonia ligase (ADP-forming) | H(+) + H2O + 7-cyano-7-deazaguanine + ADP + phosphate <-> NH4(+) + ATP + 7-carboxy-7-deazaguanine | intracellular | 6.3.4.20 | BPP0419 | -
2-amino-4-hydroxy-6-(erythro-1,2,3-trihydroxypropyl) dihydropteridine triphosphate lyase | H(+) + triphosphate(4-) + 6-pyruvoyl-5,6,7,8-tetrahydropterin <-> H(+) + 7,8-dihydroneopterin 3'-triphosphate(4-) | intracellular | 4.2.3.12 | BPP1652 | -
7,8-dihydroneopterin 3'-triphosphate acetaldehyde-lyase (6-carboxy-5,6,7,8-tetrahydropterin and triphosphate-forming) | H(+) + H2O + 7,8-dihydroneopterin 3'-triphosphate(4-) <-> 2 H(+) + 6-carboxy-5,6,7,8-tetrahydropterin + triphosphate(4-) + acetaldehyde | intracellular | 4.1.2.50 | BPP1652 | -

Genes: BPP0786, MetaCyc_BPP0786_MONOMER, BPP3598, BPP3599, BPP1519, MetaCyc_BPP1519_MONOMER, BPP2068, MetaCyc_BPP2068_MONOMER, BPP3629, MetaCyc_BPP3629_MONOMER, BPP4147, MetaCyc_BPP4147_MONOMER, BPP1652, BPP1109, BPP1114, BPP1112, BPP1113, BPP0419, BPP1768

Subsystem: Folate biosynthesis